Exchange and demand reactions in Lactobacillus delbrueckii subsp. lactis
Subsystem of Lactobacillus delbrueckii subsp. lactis strain CNRZ333 (Tjmoutinho/Lactobacillus), a genome-scale metabolic model of Lactobacillus delbrueckii subsp. lactis. It holds 93 reactions.

Boundary reactions, extracellular, both ways: L-methionine R-oxide; Pb; Glycine; H+; L-alanylglycine; ala-L-Thr-L; ala-L-glu-L; Salicin; Cd2+; GLUM; D-Fructose; H2O; Cu2+; D-Mannitol; Cys-Gly; NH3; L-Arginine; Ornithine; Maltose; Glycerol; Gly-Met; Phosphate; L-Methionine; Choline sulfate; Zn2+; Choline; ala-L-asp-L; Sucrose; Dulcose; Gly-Phe; D-Serine; L-Serine; D-Methionine; N-Acetyl-D-glucosamine; Butyro-betaine; Gly-Cys; Ursin; LACT; XAN; Gly-Gln; Riboflavin; Sorbitol; D-Alanine; Mg; D-Mannose; BET; Gly-Tyr; fe3; Na+; Co2+; ARSENOBETAINE; L-Methionine S-oxide; Hg2+; Ala-Leu; gly-asp-L; D-Glucose; TRHL; HYXN; crotonobetaine; gly-pro-L; Gly-Leu; BIOT; O2; gly-glu-L; Ala-Gln; Uracil; L-Glutamine; met-L-ala-L; gly-asn-L; K+; Ala-His; Thiamin; CELB; CO2; CoA; Mn2+; L-Valine; ocdca; L-Lysine; Guanosine; Cl-; L-Isoleucine; Spermidine; Putrescine; Sulfate; Ca2+; meso-2,6-Diaminopimelate; Heme; Folate; Menaquinone 7; L-Tryptophan; NADP.
Boundary reactions, cytosol, both ways: Biomass.